A KEGG organism pathway
Organism: Sedimentisphaera salicampi (Prokaryotes > Bacteria > Planctomycetota > Sedimentisphaera)
Projected from a reference pathway through KEGG orthologs, so not all of it need apply to this organism.

## Reaction sequence 1
(1) GTP => 2,5-Diamino-6-(5-phospho-D-ribosylamino)pyrimidin-4(3H)-one. GTP + 4 H2O <=> Formate + 2,5-Diamino-6-(5-phospho-D-ribosylamino)pyrimidin-4(3H)-one + 2 Orthophosphate (R00425, EC 3.5.4.25). Catalysed by 3,4-dihydroxy 2-butanone 4-phosphate synthase / GTP cyclohydrolase II: ribBA (STSP1_00426).
(2) 2,5-Diamino-6-(5-phospho-D-ribosylamino)pyrimidin-4(3H)-one => 5-Amino-6-(5'-phosphoribosylamino)uracil. 2,5-Diamino-6-(5-phospho-D-ribosylamino)pyrimidin-4(3H)-one + H2O <=> 5-Amino-6-(5'-phosphoribosylamino)uracil + Ammonia (R03459, EC 3.5.4.26). Catalysed by diaminohydroxyphosphoribosylaminopyrimidine deaminase / 5-amino-6-(5-phosphoribosylamino)uracil reductase: ribD (STSP1_01613).
(3) 5-Amino-6-(5'-phosphoribosylamino)uracil => 5-Amino-6-(5'-phospho-D-ribitylamino)uracil. 5-Amino-6-(5'-phospho-D-ribitylamino)uracil + NADP+ <=> 5-Amino-6-(5'-phosphoribosylamino)uracil + NADPH + H+ (R03458, EC 1.1.1.193). Catalysed by diaminohydroxyphosphoribosylaminopyrimidine deaminase / 5-amino-6-(5-phosphoribosylamino)uracil reductase: ribD.
(4) 5-Amino-6-(5'-phospho-D-ribitylamino)uracil => 5-Amino-6-(1-D-ribitylamino)uracil. 5-Amino-6-(5'-phospho-D-ribitylamino)uracil + H2O <=> 5-Amino-6-(1-D-ribitylamino)uracil + Orthophosphate (R07280, EC 3.1.3.104). Catalysed by 5-amino-6-(5-phospho-D-ribitylamino)uracil phosphatase: STSP1_02314.
(5) New starting compound: D-Ribulose 5-phosphate => L-3,4-Dihydroxybutan-2-one 4-phosphate. D-Ribulose 5-phosphate <=> L-3,4-Dihydroxybutan-2-one 4-phosphate + Formate (R07281, EC 4.1.99.12). Catalysed by 3,4-dihydroxy 2-butanone 4-phosphate synthase / GTP cyclohydrolase II: ribBA.
(6) 5-Amino-6-(1-D-ribitylamino)uracil + L-3,4-Dihydroxybutan-2-one 4-phosphate => 6,7-Dimethyl-8-(D-ribityl)lumazine. 5-Amino-6-(1-D-ribitylamino)uracil + L-3,4-Dihydroxybutan-2-one 4-phosphate <=> 6,7-Dimethyl-8-(D-ribityl)lumazine + 2 H2O + Orthophosphate (R04457, EC 2.5.1.78). Catalysed by 6,7-dimethyl-8-ribityllumazine synthase: ribH (STSP1_02354).
(7) 6,7-Dimethyl-8-(D-ribityl)lumazine => Riboflavin. 2 6,7-Dimethyl-8-(D-ribityl)lumazine <=> Riboflavin + 5-Amino-6-(1-D-ribitylamino)uracil (R00066, EC 2.5.1.9). Catalysed by riboflavin synthase: ribE (STSP1_01447).
(8) Riboflavin => FMN. ATP + Riboflavin <=> ADP + FMN (R00549, EC 2.7.1.26). Catalysed by riboflavin kinase / FMN adenylyltransferase: ribF (STSP1_01729).
(9) FMN => FAD. ATP + FMN <=> Diphosphate + FAD (R00161, EC 2.7.7.2). Catalysed by riboflavin kinase / FMN adenylyltransferase: ribF.

## Reaction sequence 2
(1) UMP <=> UDP. ATP + UMP <=> ADP + UDP (R00158, EC 2.7.4.22). Catalysed by uridylate kinase: pyrH (STSP1_02408).
(2) UDP <=> UTP. ATP + UDP <=> ADP + UTP (R00156, EC 2.7.4.6). Catalysed by nucleoside-diphosphate kinase: ndk (STSP1_01448).
(3) UTP => CTP. ATP + UTP + Ammonia <=> ADP + Orthophosphate + CTP (R00571, EC 6.3.4.2). Catalysed by CTP synthase: pyrG (STSP1_00369). Alternatively: ATP + UTP + L-Glutamine + H2O <=> ADP + Orthophosphate + CTP + L-Glutamate (R00573, EC 6.3.4.2). Catalysed by CTP synthase: pyrG.
(4) CTP <=> CDP. ATP + CDP <=> ADP + CTP (R00570, EC 2.7.4.6). Catalysed by nucleoside-diphosphate kinase: ndk.

## Reaction sequence 3
(1) L-Aspartate => Iminoaspartate. L-Aspartate + Oxygen <=> Iminoaspartate + Hydrogen peroxide (R00481, EC 1.4.3.16). Catalysed by L-aspartate oxidase: nadB (STSP1_00996).
(2) Iminoaspartate => Quinolinate. Quinolinate + 2 H2O + Orthophosphate <=> Iminoaspartate + Glycerone phosphate (R04292, EC 2.5.1.72). Catalysed by quinolinate synthase: nadA (STSP1_00479).
(3) Quinolinate => Nicotinate D-ribonucleotide. Nicotinate D-ribonucleotide + Diphosphate + CO2 <=> Quinolinate + 5-Phospho-alpha-D-ribose 1-diphosphate (R03348, EC 2.4.2.19). Catalysed by nicotinate-nucleotide pyrophosphorylase (carboxylating): nadC (STSP1_00772).
(4) Nicotinate D-ribonucleotide => Deamino-NAD+. ATP + Nicotinate D-ribonucleotide <=> Diphosphate + Deamino-NAD+ (R03005, EC 2.7.7.18). Catalysed by nicotinate-nucleotide adenylyltransferase: nadD (STSP1_01828).
(5) Deamino-NAD+ => NAD+. ATP + Deamino-NAD+ + L-Glutamine + H2O <=> AMP + Diphosphate + NAD+ + L-Glutamate (R00257, EC 6.3.5.1). Catalysed by NAD+ synthase (glutamine-hydrolysing): nadE (STSP1_01502).

## Reaction sequence 4
(1) Pantothenate => D-4'-Phosphopantothenate. ATP + Pantothenate <=> ADP + D-4'-Phosphopantothenate (R03018, EC 2.7.1.33). Catalysed by type III pantothenate kinase: coaX (STSP1_01044).
(2) D-4'-Phosphopantothenate => (R)-4'-Phosphopantothenoyl-L-cysteine. CTP + D-4'-Phosphopantothenate + L-Cysteine <=> CMP + Diphosphate + (R)-4'-Phosphopantothenoyl-L-cysteine (R04231, EC 6.3.2.5). Catalysed by phosphopantothenoylcysteine decarboxylase / phosphopantothenate---cysteine ligase: coaBC_2 (STSP1_02277).
(3) (R)-4'-Phosphopantothenoyl-L-cysteine => Pantetheine 4'-phosphate. (R)-4'-Phosphopantothenoyl-L-cysteine <=> Pantetheine 4'-phosphate + CO2 (R03269, EC 4.1.1.36). Catalysed by phosphopantothenoylcysteine decarboxylase: coaBC_1 (STSP1_01850); phosphopantothenoylcysteine decarboxylase / phosphopantothenate---cysteine ligase: coaBC_2.
(4) Pantetheine 4'-phosphate => Dephospho-CoA. ATP + Pantetheine 4'-phosphate <=> Diphosphate + Dephospho-CoA (R03035, EC 2.7.7.3). Catalysed by pantetheine-phosphate adenylyltransferase: coaD (STSP1_01205).
(5) Dephospho-CoA => CoA. ATP + Dephospho-CoA <=> ADP + CoA (R00130, EC 2.7.1.24). Catalysed by dephospho-CoA kinase: coaE (STSP1_02217).

## Reaction sequence 5
(1) IMP => N6-(1,2-Dicarboxyethyl)-AMP. GTP + IMP + L-Aspartate <=> GDP + Orthophosphate + N6-(1,2-Dicarboxyethyl)-AMP (R01135, EC 6.3.4.4). Catalysed by adenylosuccinate synthase: purA (STSP1_01478).
(2) N6-(1,2-Dicarboxyethyl)-AMP => AMP. N6-(1,2-Dicarboxyethyl)-AMP <=> Fumarate + AMP (R01083, EC 4.3.2.2). Catalysed by adenylosuccinate lyase: purB (STSP1_02236).
(3) AMP => ADP. ATP + AMP <=> 2 ADP (R00127, EC 2.7.4.3). Catalysed by adenylate kinase: adk (STSP1_02090).
(4) ADP => ATP. ATP + NDP <=> ADP + Nucleoside triphosphate (R00331, EC 2.7.4.6). Catalysed by nucleoside-diphosphate kinase: ndk.

## Reaction sequence 6
(1) Tetrahydrofolate => 5,10-Methylenetetrahydrofolate. 5,10-Methylenetetrahydrofolate + Glycine + H2O <=> Tetrahydrofolate + L-Serine (R00945, EC 2.1.2.1). Catalysed by glycine hydroxymethyltransferase: glyA (STSP1_02131).
(2) 5,10-Methylenetetrahydrofolate <=> 5,10-Methenyltetrahydrofolate. 5,10-Methylenetetrahydrofolate + NADP+ <=> 5,10-Methenyltetrahydrofolate + NADPH (R01220, EC 1.5.1.5). Catalysed by methylenetetrahydrofolate dehydrogenase (NADP+) / methenyltetrahydrofolate cyclohydrolase: folD (STSP1_00164).
(3) 5,10-Methenyltetrahydrofolate <=> 10-Formyltetrahydrofolate. 5,10-Methenyltetrahydrofolate + H2O <=> 10-Formyltetrahydrofolate + H+ (R01655, EC 3.5.4.9). Catalysed by methylenetetrahydrofolate dehydrogenase (NADP+) / methenyltetrahydrofolate cyclohydrolase: folD.
(4) 10-Formyltetrahydrofolate => Tetrahydrofolate. Tetrahydrofolate + Formate + ATP <=> ADP + Orthophosphate + 10-Formyltetrahydrofolate (R00943, EC 6.3.4.3). Catalysed by formate--tetrahydrofolate ligase: fhs (STSP1_02375).

## Reaction sequence 7
(1) Octanoyl-[acp] => [Lipoyl-carrier protein E2]-N6-octanoyl-L-lysine. Octanoyl-[acp] + Lipoyl-carrier protein E2 <=> [Lipoyl-carrier protein E2]-N6-octanoyl-L-lysine + Acyl-carrier protein (R12427, EC 2.3.1.181). Catalysed by lipoyl(octanoyl) transferase: lipB (STSP1_00344).
(2) [Lipoyl-carrier protein E2]-N6-octanoyl-L-lysine => Enzyme N6-(dihydrolipoyl)lysine. [Lipoyl-carrier protein E2]-N6-octanoyl-L-lysine + [Fe-S] cluster scaffold protein carrying a [4Fe-4S]2+ cluster + 2 S-Adenosyl-L-methionine + 2 Reduced [2Fe-2S] ferredoxin + 8 H+ <=> Enzyme N6-(dihydrolipoyl)lysine + [Fe-S] cluster scaffold protein + 2 Hydrogen sulfide + 4 Fe2+ + 2 L-Methionine + 2 5'-Deoxyadenosine + 2 Oxidized [2Fe-2S] ferredoxin (R12423, EC 2.8.1.8). Catalysed by lipoyl synthase: lipA (STSP1_00345).
(3) From the substrate of step 1: Octanoyl-[acp] => [Glycine cleavage system H]-N6-octanoyl-L-lysine. Octanoyl-[acp] + Glycine cleavage system H <=> [Glycine cleavage system H]-N6-octanoyl-L-lysine + Acyl-carrier protein (R12428, EC 2.3.1.181). Catalysed by lipoyl(octanoyl) transferase: lipB.
(4) [Glycine cleavage system H]-N6-octanoyl-L-lysine => Dihydrolipoylprotein. [Glycine cleavage system H]-N6-octanoyl-L-lysine + [Fe-S] cluster scaffold protein carrying a [4Fe-4S]2+ cluster + 2 S-Adenosyl-L-methionine + 2 Reduced [2Fe-2S] ferredoxin + 8 H+ <=> Dihydrolipoylprotein + [Fe-S] cluster scaffold protein + 2 Hydrogen sulfide + 4 Fe2+ + 2 L-Methionine + 2 5'-Deoxyadenosine + 2 Oxidized [2Fe-2S] ferredoxin (R12424, EC 2.8.1.8). Catalysed by lipoyl synthase: lipA.

## Reaction sequence 8 (genes listed for only part of it)
(1) Sulfur-carrier protein => Adenylyl-[sulfur-carrier protein]. Sulfur-carrier protein + ATP <=> Adenylyl-[sulfur-carrier protein] + Diphosphate (R07459, EC 2.7.7.73). Catalysed by sulfur carrier protein ThiS adenylyltransferase: moeB_1 (STSP1_01179).
(2) Adenylyl-[sulfur-carrier protein] => Thiocarboxy-[sulfur-carrier protein]. Reaction R07461. No gene is listed for this step.
(3) New starting compound: L-Tyrosine => Iminoglycine. L-Tyrosine + S-Adenosyl-L-methionine + Reduced acceptor <=> Iminoglycine + 4-Cresol + 5'-Deoxyadenosine + L-Methionine + Acceptor (R10246, EC 4.1.99.19). Catalysed by 2-iminoacetate synthase: thiH_1 (STSP1_00008), thiH_2 (STSP1_01182).
(4) 1-Deoxy-D-xylulose 5-phosphate + Iminoglycine + Thiocarboxy-[sulfur-carrier protein] => 2-[(2R,5Z)-2-Carboxy-4-methylthiazol-5(2H)-ylidene]ethyl phosphate. 1-Deoxy-D-xylulose 5-phosphate + Iminoglycine + Thiocarboxy-[sulfur-carrier protein] <=> 2-[(2R,5Z)-2-Carboxy-4-methylthiazol-5(2H)-ylidene]ethyl phosphate + Sulfur-carrier protein + 2 H2O (R10247, EC 2.8.1.10). Catalysed by thiazole synthase: thiG (STSP1_01181).
(5) 2-[(2R,5Z)-2-Carboxy-4-methylthiazol-5(2H)-ylidene]ethyl phosphate => 2-(2-Carboxy-4-methylthiazol-5-yl)ethyl phosphate. Reaction R09977. No gene is listed for this step.
(6) New starting compound: Aminoimidazole ribotide => 4-Amino-2-methyl-5-(phosphooxymethyl)pyrimidine. Aminoimidazole ribotide + S-Adenosyl-L-methionine <=> 4-Amino-2-methyl-5-(phosphooxymethyl)pyrimidine + 5'-Deoxyadenosine + L-Methionine + Formate + CO (R03472, EC 4.1.99.17). Catalysed by phosphomethylpyrimidine synthase: thiC (STSP1_02241).
(7) 4-Amino-2-methyl-5-(phosphooxymethyl)pyrimidine => 4-Amino-5-hydroxymethyl-2-methylpyrimidine diphosphate. Reaction R04509. No gene is listed for this step.
(8) 4-Amino-5-hydroxymethyl-2-methylpyrimidine diphosphate + 2-(2-Carboxy-4-methylthiazol-5-yl)ethyl phosphate => Thiamin monophosphate. 4-Amino-5-hydroxymethyl-2-methylpyrimidine diphosphate + 2-(2-Carboxy-4-methylthiazol-5-yl)ethyl phosphate <=> Thiamin monophosphate + Diphosphate + CO2 (R10712, EC 2.5.1.3). Catalysed by thiamine-phosphate pyrophosphorylase: thiE (STSP1_01540).
(9) Thiamin monophosphate => Thiamin diphosphate. ATP + Thiamin monophosphate <=> ADP + Thiamin diphosphate (R00617, EC 2.7.4.16). Catalysed by thiamine-monophosphate kinase: thiL (STSP1_02238).

## Reaction sequence 9
(1) L-Glutamine => Carbamoyl phosphate. 2 ATP + L-Glutamine + HCO3- + H2O <=> 2 ADP + Orthophosphate + L-Glutamate + Carbamoyl phosphate (R00575, EC 6.3.5.5). Catalysed by carbamoyl-phosphate synthase large subunit: STSP1_02141, carB (STSP1_02358); carbamoyl-phosphate synthase small subunit: carA (STSP1_02357).
(2) Carbamoyl phosphate => N-Carbamoyl-L-aspartate. Carbamoyl phosphate + L-Aspartate <=> Orthophosphate + N-Carbamoyl-L-aspartate (R01397, EC 2.1.3.2). Catalysed by aspartate carbamoyltransferase catalytic subunit: pyrB (STSP1_02396).
(3) N-Carbamoyl-L-aspartate => (S)-Dihydroorotate. (S)-Dihydroorotate + H2O <=> N-Carbamoyl-L-aspartate (R01993, EC 3.5.2.3). Catalysed by dihydroorotase: pyrC (STSP1_02395).
(4) (S)-Dihydroorotate => Orotate. (S)-Dihydroorotate + NAD+ <=> Orotate + H+ + NADH (R01869, EC 1.3.1.14). Catalysed by dihydroorotate dehydrogenase electron transfer subunit: pyrK_2 (STSP1_01003); dihydroorotate dehydrogenase (NAD+) catalytic subunit: pyrD (STSP1_01004).
(5) Orotate + 5-Phospho-alpha-D-ribose 1-diphosphate => Orotidine 5'-phosphate. Orotidine 5'-phosphate + Diphosphate <=> Orotate + 5-Phospho-alpha-D-ribose 1-diphosphate (R01870, EC 2.4.2.10). Catalysed by orotate phosphoribosyltransferase: pyrE (STSP1_02235).
(6) Orotidine 5'-phosphate => UMP. Orotidine 5'-phosphate <=> UMP + CO2 (R00965, EC 4.1.1.23). Catalysed by orotidine-5'-phosphate decarboxylase: STSP1_00347.

## Reaction sequence 10 (genes listed for only part of it)
(1) Malonyl-[acyl-carrier protein] => Malonyl-[acp] methyl ester. Reaction R09543. No gene is listed for this step.
(2) Malonyl-[acp] methyl ester => 3-Ketoglutaryl-[acp] methyl ester. Malonyl-[acp] methyl ester + Malonyl-[acyl-carrier protein] <=> 3-Ketoglutaryl-[acp] methyl ester + CO2 + Acyl-carrier protein (R10115, EC 2.3.1.179). Catalysed by 3-oxoacyl-[acyl-carrier-protein] synthase II: fabF_1 (STSP1_00761), fabF_2 (STSP1_02334), fabF_3 (STSP1_02335).
(3) 3-Ketoglutaryl-[acp] methyl ester => 3-Hydroxyglutaryl-[acp] methyl ester. 3-Ketoglutaryl-[acp] methyl ester + NADPH + H+ <=> 3-Hydroxyglutaryl-[acp] methyl ester + NADP+ (R10116, EC 1.1.1.100). Catalysed by 3-oxoacyl-[acyl-carrier protein] reductase: fabG_1 (STSP1_00763).
(4) 3-Hydroxyglutaryl-[acp] methyl ester => Enoylglutaryl-[acp] methyl ester. 3-Hydroxyglutaryl-[acp] methyl ester <=> Enoylglutaryl-[acp] methyl ester + H2O (R10117, EC 4.2.1.59). Catalysed by 3-hydroxyacyl-[acyl-carrier-protein] dehydratase: fabZ_1 (STSP1_01138), fabZ_2 (STSP1_01343), fabZ_3 (STSP1_02336).
(5) Enoylglutaryl-[acp] methyl ester => Glutaryl-[acp] methyl ester. Reaction R10118. No gene is listed for this step.
(6) Glutaryl-[acp] methyl ester => 3-Ketopimeloyl-[acp] methyl ester. Glutaryl-[acp] methyl ester + Malonyl-[acyl-carrier protein] <=> 3-Ketopimeloyl-[acp] methyl ester + CO2 + Acyl-carrier protein (R10119, EC 2.3.1.179). Catalysed by 3-oxoacyl-[acyl-carrier-protein] synthase II: fabF_1, fabF_2, fabF_3.
(7) 3-Ketopimeloyl-[acp] methyl ester => 3-Hydroxypimeloyl-[acp] methyl ester. 3-Ketopimeloyl-[acp] methyl ester + NADPH + H+ <=> 3-Hydroxypimeloyl-[acp] methyl ester + NADP+ (R10120, EC 1.1.1.100). Catalysed by 3-oxoacyl-[acyl-carrier protein] reductase: fabG_1.
(8) 3-Hydroxypimeloyl-[acp] methyl ester => Enoylpimeloyl-[acp] methyl ester. 3-Hydroxypimeloyl-[acp] methyl ester <=> Enoylpimeloyl-[acp] methyl ester + H2O (R10121, EC 4.2.1.59). Catalysed by 3-hydroxyacyl-[acyl-carrier-protein] dehydratase: fabZ_1, fabZ_2, fabZ_3.
(9) Enoylpimeloyl-[acp] methyl ester => Pimeloyl-[acyl-carrier protein] methyl ester. Reaction R10122. No gene is listed for this step.
(10) Pimeloyl-[acyl-carrier protein] methyl ester => Pimeloyl-[acyl-carrier protein]. Reaction R09725. No gene is listed for this step.

## Reaction sequence 11 (genes listed for only part of it)
(1) L-Valine <=> 3-Methyl-2-oxobutanoic acid. L-Valine + 2-Oxoglutarate <=> 3-Methyl-2-oxobutanoic acid + L-Glutamate (R01214, EC 2.6.1.42). Catalysed by branched-chain amino acid aminotransferase: ilvE (STSP1_00006).
(2) 3-Methyl-2-oxobutanoic acid => 2-Dehydropantoate. 5,10-Methylenetetrahydrofolate + 3-Methyl-2-oxobutanoic acid + H2O <=> Tetrahydrofolate + 2-Dehydropantoate (R01226, EC 2.1.2.11). Catalysed by 3-methyl-2-oxobutanoate hydroxymethyltransferase: panB (STSP1_01864).
(3) 2-Dehydropantoate => (R)-Pantoate. Reaction R02472. No gene is listed for this step.
(4) New starting compound: L-Aspartate => beta-Alanine. L-Aspartate <=> beta-Alanine + CO2 (R00489, EC 4.1.1.11). Catalysed by aspartate 1-decarboxylase: panD (STSP1_02179).
(5) (R)-Pantoate + beta-Alanine => Pantothenate. ATP + (R)-Pantoate + beta-Alanine <=> AMP + Diphosphate + Pantothenate (R02473, EC 6.3.2.1). Catalysed by pantoate--beta-alanine ligase: panC (STSP1_01095).

## Reaction sequence 12 (genes listed for only part of it)
(1) D-Erythrose 4-phosphate <=> 4-Phospho-D-erythronate. Reaction R01825. No gene is listed for this step.
(2) 4-Phospho-D-erythronate <=> 2-Oxo-3-hydroxy-4-phosphobutanoate. 4-Phospho-D-erythronate + NAD+ <=> 2-Oxo-3-hydroxy-4-phosphobutanoate + NADH + H+ (R04210, EC 1.1.1.290). Catalysed by erythronate-4-phosphate dehydrogenase: pdxB (STSP1_01816).
(3) 2-Oxo-3-hydroxy-4-phosphobutanoate <=> O-Phospho-4-hydroxy-L-threonine. Reaction R05085. No gene is listed for this step.
(4) O-Phospho-4-hydroxy-L-threonine => 2-Amino-3-oxo-4-phosphonooxybutyrate. O-Phospho-4-hydroxy-L-threonine + NAD+ <=> 2-Amino-3-oxo-4-phosphonooxybutyrate + NADH + H+ (R05681, EC 1.1.1.262). Catalysed by 4-hydroxythreonine-4-phosphate dehydrogenase: pdxA2_1 (STSP1_00015).
(5) 2-Amino-3-oxo-4-phosphonooxybutyrate => 3-Amino-2-oxopropyl phosphate. 2-Amino-3-oxo-4-phosphonooxybutyrate <=> 3-Amino-2-oxopropyl phosphate + CO2 (R07406, EC 1.1.1.262). Catalysed by 4-hydroxythreonine-4-phosphate dehydrogenase: pdxA2_1.
(6) 3-Amino-2-oxopropyl phosphate => Pyridoxine phosphate. 3-Amino-2-oxopropyl phosphate + 1-Deoxy-D-xylulose 5-phosphate <=> Pyridoxine phosphate + Orthophosphate + 2 H2O (R05838, EC 2.6.99.2). Catalysed by pyridoxine 5-phosphate synthase: pdxJ (STSP1_00465).
(7) Pyridoxine phosphate => Pyridoxal phosphate. Reaction R00278. No gene is listed for this step.

## Further reactions
  L-Glutamate => L-Glutamyl-tRNA(Glu). tRNA(Glu) + L-Glutamate + ATP <=> L-Glutamyl-tRNA(Glu) + Diphosphate + AMP (R05578, EC 6.1.1.17, 6.1.1.24). Catalysed by glutamyl-tRNA synthetase: gltX (STSP1_01422).
  Uroporphyrinogen III => Coproporphyrinogen III. Uroporphyrinogen III <=> Coproporphyrinogen III + 4 CO2 (R03197, EC 4.1.1.37). Catalysed by uroporphyrinogen decarboxylase: STSP1_00132, STSP1_00153, STSP1_00568, STSP1_00813, STSP1_00923, hemE_2 (STSP1_01442), STSP1_01459, STSP1_01631.
  1,4-Dihydroxy-2-naphthoate + all-trans-Polyprenyl diphosphate => Demethylmenaquinol. all-trans-Polyprenyl diphosphate + 1,4-Dihydroxy-2-naphthoate <=> Demethylmenaquinol + Diphosphate + CO2 (R10757, EC 2.5.1.74). Catalysed by 1,4-dihydroxy-2-naphthoate polyprenyltransferase: menA (STSP1_02214).
  Cob(II)yrinate a,c diamide => Adenosyl cobyrinate a,c diamide. 2 ATP + 2 Cob(II)yrinate a,c diamide + [Reduced NADPH---hemoprotein reductase] <=> 2 Triphosphate + 2 Adenosyl cobyrinate a,c diamide + [Oxidized NADPH---hemoprotein reductase] (R12184, EC 2.5.1.17). Catalysed by cob(I)alamin adenosyltransferase: btuR (STSP1_00349).
  D-Fructose 6-phosphate => D-Mannose 6-phosphate. D-Mannose 6-phosphate <=> D-Fructose 6-phosphate (R00772, EC 5.3.1.8). Catalysed by mannose-6-phosphate isomerase: gmuF (STSP1_00342).
  7,8-Dihydroneopterin => 6-(Hydroxymethyl)-7,8-dihydropterin. 7,8-Dihydroneopterin <=> Glycolaldehyde + 6-(Hydroxymethyl)-7,8-dihydropterin (R03504, EC 4.1.2.25). Catalysed by dihydroneopterin aldolase / 2-amino-4-hydroxy-6-hydroxymethyldihydropteridine diphosphokinase: folK (STSP1_01094).
  6-(Hydroxymethyl)-7,8-dihydropterin => Dihydropteroate. 6-(Hydroxymethyl)-7,8-dihydropterin + 4-Aminobenzoate <=> Dihydropteroate + H2O (R03066, EC 2.5.1.15). Catalysed by dihydropteroate synthase: folP (STSP1_00338).
  6-Hydroxymethyl-7,8-dihydropterin diphosphate => Dihydropteroate. 6-Hydroxymethyl-7,8-dihydropterin diphosphate + 4-Aminobenzoate <=> Diphosphate + Dihydropteroate (R03067, EC 2.5.1.15). Catalysed by dihydropteroate synthase: folP.
  Dihydropteroate => Dihydrofolate. ATP + Dihydropteroate + L-Glutamate <=> ADP + Orthophosphate + Dihydrofolate (R02237, EC 6.3.2.12, 6.3.2.17). Catalysed by dihydrofolate synthase / folylpolyglutamate synthase: fgs (STSP1_01536).
  UDP-glucose => UDP-glucuronate. UDP-glucose + H2O + 2 NAD+ <=> UDP-glucuronate + 2 NADH + 2 H+ (R00286, EC 1.1.1.22). Catalysed by UDPglucose 6-dehydrogenase: tuaD (STSP1_01144).
  beta-D-Glucuronoside => D-Glucuronate. H2O + beta-D-Glucuronoside <=> D-Glucuronate + Alcohol (R01478, EC 3.2.1.31). Catalysed by beta-glucuronidase: uidA_1 (STSP1_00862).
  L-Gulonate => L-Gulono-1,4-lactone. L-Gulono-1,4-lactone + H2O <=> L-Gulonate (R02933, EC 3.1.1.17). Catalysed by gluconolactonase: bsaA (STSP1_01443).
  Thiamin monophosphate => Thiamine. Thiamin monophosphate + H2O <=> Thiamine + Orthophosphate (R02135, EC 3.1.3.1). Catalysed by alkaline phosphatase: phoA_1 (STSP1_01444), phoA_2 (STSP1_01841).
  Dethiobiotin => Biotin. Dethiobiotin + Sulfur donor + 2 S-Adenosyl-L-methionine + 2 e- + 2 H+ <=> Biotin + 2 L-Methionine + 2 5'-Deoxyadenosine (R01078, EC 2.8.1.6). Catalysed by biotin synthase: bioB (STSP1_01730).
  7,8-Dihydroneopterin 3'-triphosphate => 7,8-Dihydroneopterin. 7,8-Dihydroneopterin 3'-triphosphate + 3 H2O <=> 7,8-Dihydroneopterin + 3 Orthophosphate (R04620, EC 3.1.3.1). Catalysed by alkaline phosphatase: phoA_1, phoA_2; alkaline phosphatase D: STSP1_01591.
  Chorismate => 4-Amino-4-deoxychorismate. Chorismate + L-Glutamine <=> 4-Amino-4-deoxychorismate + L-Glutamate (R01716, EC 2.6.1.85). Catalysed by para-aminobenzoate synthetase / 4-amino-4-deoxychorismate lyase: pabB (STSP1_01150).
  4-Amino-4-deoxychorismate => 4-Aminobenzoate. 4-Amino-4-deoxychorismate <=> 4-Aminobenzoate + Pyruvate (R05553, EC 4.1.3.38). Catalysed by para-aminobenzoate synthetase / 4-amino-4-deoxychorismate lyase: pabB.
  Phylloquinone => Phylloquinol. Phylloquinone + NADH + H+ <=> Phylloquinol + NAD+ (R03816, EC 1.6.5.2). Catalysed by NAD(P)H dehydrogenase (quinone): fldA (STSP1_00896).
  GTP => 7,8-Dihydroneopterin 3'-triphosphate. GTP + H2O <=> 7,8-Dihydroneopterin 3'-triphosphate + Formate (R00424, EC 3.5.4.16). Catalysed by GTP cyclohydrolase IA: folE (STSP1_00293).
  7,8-Dihydroneopterin 3'-triphosphate => 6-Pyruvoyltetrahydropterin. 7,8-Dihydroneopterin 3'-triphosphate <=> 6-Pyruvoyltetrahydropterin + Triphosphate (R04286, EC 4.2.3.12). Catalysed by 6-pyruvoyltetrahydropterin/6-carboxytetrahydropterin synthase: STSP1_00292, STSP1_01206.
  4-Methyl-5-(2-phosphooxyethyl)thiazole + 4-Amino-5-hydroxymethyl-2-methylpyrimidine diphosphate => Thiamin monophosphate. 4-Amino-5-hydroxymethyl-2-methylpyrimidine diphosphate + 4-Methyl-5-(2-phosphooxyethyl)thiazole <=> Diphosphate + Thiamin monophosphate (R03223, EC 2.5.1.3). Catalysed by thiamine-phosphate pyrophosphorylase: thiE.
  Menaquinone => Menaquinol. Menaquinone + H+ + NADH <=> Menaquinol + NAD+ (R02964, EC 1.6.5.2). Catalysed by NAD(P)H dehydrogenase (quinone): fldA.
  NAD+ => NADP+. ATP + NAD+ <=> ADP + NADP+ (R00104, EC 2.7.1.23). Catalysed by NAD+ kinase: ppnK (STSP1_01657).
  6-Hydroxymethyl-7,8-dihydropterin diphosphate => N-[(7,8-Dihydropterin-6-yl)methyl]-4-(beta-D-ribofuranosyl)aniline 5'-phosphate. 6-Hydroxymethyl-7,8-dihydropterin diphosphate + 4-(beta-D-Ribofuranosyl)aniline 5'-phosphate <=> N-[(7,8-Dihydropterin-6-yl)methyl]-4-(beta-D-ribofuranosyl)aniline 5'-phosphate + Diphosphate (R10339, EC 2.5.1.105). Catalysed by 7,8-dihydropterin-6-yl-methyl-4-(beta-D-ribofuranosyl)aminobenzene 5'-phosphate synthase: STSP1_01457.
  Tetrahydrofolate <=> THF-L-glutamate. ATP + Tetrahydrofolate + L-Glutamate <=> ADP + Orthophosphate + THF-L-glutamate (R00942, EC 6.3.2.17). Catalysed by dihydrofolate synthase / folylpolyglutamate synthase: fgs.
  UDP-glucuronate <=> UDP-D-galacturonate (R01385, EC 5.1.3.6). Catalysed by UDP-glucuronate 4-epimerase: rfbB_2 (STSP1_00686).
  Enzyme N6-(dihydrolipoyl)lysine <=> Enzyme N6-(lipoyl)lysine. Enzyme N6-(dihydrolipoyl)lysine + NAD+ <=> Enzyme N6-(lipoyl)lysine + NADH + H+ (R07618, EC 1.8.1.4). Catalysed by dihydrolipoyl dehydrogenase: lpd (STSP1_01836), pdhD (STSP1_02310).
  L-Methionine => S-Adenosyl-L-methionine. Orthophosphate + Diphosphate + S-Adenosyl-L-methionine <=> ATP + L-Methionine + H2O (R00177, EC 2.5.1.6). Catalysed by S-adenosylmethionine synthetase: metK (STSP1_02228).
  Cob(I)alamin => Cobamide coenzyme. ATP + Cob(I)alamin <=> Triphosphate + Cobamide coenzyme (R01492, EC 2.5.1.17). Catalysed by cob(I)alamin adenosyltransferase: btuR.
  Biopterin => Tetrahydrobiopterin. Tetrahydrobiopterin + 2 NADP+ <=> Biopterin + 2 NADPH + 2 H+ (R01812, EC 1.5.1.33). Catalysed by pteridine reductase: fabG_2 (STSP1_00957).
  L-Cysteine => [Enzyme]-S-sulfanylcysteine. [Enzyme]-cysteine + L-Cysteine <=> [Enzyme]-S-sulfanylcysteine + L-Alanine (R07460, EC 2.8.1.7). Catalysed by cysteine desulfurase: nifS (STSP1_01201).
  Biopterin => 7,8-Dihydrobiopterin. 7,8-Dihydrobiopterin + NADP+ <=> Biopterin + NADPH + H+ (R12644, EC 1.5.1.33). Catalysed by pteridine reductase: fabG_2.
  7,8-Dihydrobiopterin => Tetrahydrobiopterin. Tetrahydrobiopterin + NADP+ <=> 7,8-Dihydrobiopterin + NADPH + H+ (R11765, EC 1.5.1.33). Catalysed by pteridine reductase: fabG_2.
  THF-polyglutamate <=> THF-polyglutamate. ATP + THF-polyglutamate(n) + L-Glutamate <=> ADP + Orthophosphate + THF-polyglutamate(n+1) (R04241, EC 6.3.2.17). Catalysed by dihydrofolate synthase / folylpolyglutamate synthase: fgs.

The pathway described above: Biosynthesis of cofactors - Sedimentisphaera salicampi
KEGG pathway pbp01240
Class: Pathway map

## Modules complete in this genome
  Riboflavin biosynthesis, plants and bacteria, GTP => riboflavin/FMN/FAD (M00125)
  Adenine ribonucleotide biosynthesis, IMP => ADP,ATP (M00049)
  Pyrimidine ribonucleotide biosynthesis, UMP => UDP/UTP,CDP/CTP (M00052)
  C1-unit interconversion, prokaryotes (M00140)
  NAD biosynthesis, aspartate => quinolinate => NAD (M00115)
  Coenzyme A biosynthesis, pantothenate => CoA (M00120)
  Lipoic acid biosynthesis, plants and bacteria, octanoyl-ACP => dihydrolipoyl-E2/H (M00881)
